One subsystem of Klebsiella_pneumoniae_subsp._pneumoniae_HS11286_Metacyc (JunGeng/Microbiota-D3), a genome-scale metabolic model of Klebsiella pneumoniae subsp. pneumoniae HS11286: 4 reactions and 4 genes.

reaction | equation | compartment | EC | gene rule | PMID
7-cyano-7-deazaguanine reductase | preQ0 + 2 NADPH + 3 H+ → preQ1 + 2 NADP+ | system | 1.7.1.13 | KPHS_42140 | -
tRNA-guanine transglycosylase | preQ1 + 16S rRNA guanine → guanine + a 7-aminomethyl-7-deazaguanine at position 34 of a tRNA containing GUN anticodon | system | 2.4.2.29 | KPHS_10970 | -
tRNA preQ134 S-adenosylmethionine ribosyltransferase-isomerase | S-Adenosyl-L-methionine + a 7-aminomethyl-7-deazaguanine at position 34 of a tRNA containing GUN anticodon → adenine + L-methionine + H+ + a tRNA epoxyqueuosine | system | 2.4.99.17 | KPHS_10960 | -
epoxyqueuosine reductase | A(H2) + a tRNA epoxyqueuosine → an oxidized electron carrier + H2O + a queuosine34 in tRNA | system | 1.17.99.6 | KPHS_04090 | -

Subsystem: queuosine biosynthesis